Valine, leucine and isoleucine degradation in Escherichia coli (strain B / REL606)
Subsystem of Path2Models BMID000000140505, a genome-scale metabolic model of Escherichia coli (strain B / REL606). It holds 19 reactions and 18 genes.
The model assigns no subsystems; reactions are grouped by the KEGG pathway of their KEGG reaction, so a group may be only a fragment of its pathway. Arrows are two-way because the pipeline did not curate directions.

reaction | equation | compartment | EC | gene rule | PMID
MNXR341_i: Acetyl-CoA:acetyl-CoA C-acetyltransferase | CoA + acetoacetyl-CoA(4-) <-> 2 acetyl-CoA(4-) | intracellular | 2.3.1.16, 2.3.1.9 | ECB_02151 or ECB_02692 | -
MNXR342_i: acetyl-CoA:propanoyl-CoA 2-C-acetyltransferase | CoA + 2-methylacetoacetyl-CoA(4-) <-> acetyl-CoA(4-) + propionyl-CoA(4-) | intracellular | 2.3.1.16, 2.3.1.9 | ECB_02266 or ECB_03736 | -
MNXR5605_i: 3-Hydroxyisopentyl-CoA hydro-lyase | H2O + 3-methylbut-2-enoyl-CoA <-> 3-hydroxyisovaleryl-CoA | intracellular | 4.2.1.17 | ECB_02265 or ECB_03737 | -
MNXR1873_i: (2S,3S)-3-Hydroxy-2-methylbutanoyl-CoA hydro-liase | H2O + 2-methylbut-2-enoyl-CoA <-> (2S,3S)-3-hydroxy-2-methylbutanoyl-CoA(4-) | intracellular | 4.2.1.17 | ECB_02265 or ECB_03737 | -
MNXR2909_i: (2S,3S)-3-hydroxy-2-methylbutanoyl-CoA:NAD+ oxidoreductase | H(+) + NADH(2-) + 2-methylacetoacetyl-CoA(4-) <-> (2S,3S)-3-hydroxy-2-methylbutanoyl-CoA(4-) + NAD(+) | intracellular | 1.1.1.178, 1.1.1.35 | ECB_02265 or ECB_03737 | -
MNXR60456_i: enzyme N6-(dihydrolipoyl)lysine:NAD+ oxidoreductase | H(+) + NADH(2-) + Enzyme N6-(lipoyl)lysine <-> dihydrolipoylprotein + NAD(+) | intracellular | 1.8.1.4 | ECB_00115 or ECB_00685 or ECB_00686 or ECB_00113 or ECB_00114 | -
MNXR59455_i: (S)-2-methylbutanoyl-CoA:enzyme N6-(dihydrolipoyl)lysine S-(2-methylbutanoyl)transferase | dihydrolipoylprotein + 2-methylbutanoyl-CoA <-> CoA + [Dihydrolipoyllysine-residue (2-methylpropanoyl)transferase] S-(2-methylbutanoyl)dihydrolipoyllysine | intracellular | 2.3.1.168 | ECB_00115 | -
MNXR60448_i: R07604 | H(+) + [Dihydrolipoyllysine-residue (2-methylpropanoyl)transferase] S-(2-methylbutanoyl)dihydrolipoyllysine + Thiamine diphosphate <-> 2-Methyl-1-hydroxybutyl-TPP + Enzyme N6-(lipoyl)lysine | intracellular | 1.2.4.4 | ECB_00115 | -
MNXR60447_i: R07603 | 2 H(+) + (S)-3-methyl-2-oxovalerate + Thiamine diphosphate <-> CO(2) + 2-Methyl-1-hydroxybutyl-TPP | intracellular | 1.2.4.4 | ECB_00115 | -
MNXR2960_i: 3-Hydroxy-2-methylpropanoate:NAD+ oxidoreductase | 3-hydroxy-2-isobutyrate + NAD(+) <-> H(+) + NADH(2-) + (S)-methylmalonate semialdehyde | intracellular | 1.1.1.31, 1.1.1.35 | ECB_02265 or ECB_03737 | -
MNXR30457_i: L-3-amino-isobutanoate:2-oxoglutarate aminotransferase | 2-oxoglutarate + (S)-3-aminoisobutyric acid zwitterion <-> L-glutamate + (S)-methylmalonate semialdehyde | intracellular | 2.6.1.22 | ECB_02518 | -
MNXR32586_i: L-Valine:2-oxoglutarate aminotransferase | 3-methyl-2-oxobutanoate + L-glutamate <-> L-valine zwitterion + 2-oxoglutarate | intracellular | 2.6.1.42, 2.6.1.6 | ECB_03648 or ECB_02215 or ECB_03424 or MetaCyc_GCQD_3888_MONOMER | -
MNXR31743_i: L-Isoleucine:2-oxoglutarate aminotransferase | 2-oxoglutarate + L-isoleucine zwitterion <-> (S)-3-methyl-2-oxovalerate + L-glutamate | intracellular | 2.6.1.42, 2.6.1.67 | ECB_03648 or MetaCyc_GCQD_3888_MONOMER | -
MNXR5949_i: L-Isoleucine:oxygen oxidoreductase (deaminating) | H2O + L-isoleucine zwitterion + dioxygen <-> NH4(+) + hydrogen peroxide + (S)-3-methyl-2-oxovalerate | intracellular | 1.4.3.2 | ECB_03648 | -
MNXR5732_i: L-leucine:NAD+ oxidoreductase (deaminating) | H(+) + NADH(2-) + NH4(+) + 4-methyl-2-oxopentanoate <-> L-leucine zwitterion + H2O + NAD(+) | intracellular | 1.4.1.9 | ECB_03648 | -
MNXR31792_i: L-Leucine:2-oxoglutarate aminotransferase | 4-methyl-2-oxopentanoate + L-glutamate <-> L-leucine zwitterion + 2-oxoglutarate | intracellular | 2.6.1.42, 2.6.1.6, 2.6.1.67 | ECB_03648 or MetaCyc_GCQD_4187_MONOMER or MetaCyc_GCQD_3888_MONOMER | -
MNXR14818_i: L-Valine:NAD+ oxidoreductase(deaminating) | H(+) + NADH(2-) + NH4(+) + 3-methyl-2-oxobutanoate <-> L-valine zwitterion + H2O + NAD(+) | intracellular | 1.4.1.23, 1.4.1.9 | ECB_02215 or ECB_03424 or ECB_03648 | -
MNXR3604_i: (R)-Methylmalonyl-CoA CoA-carbonylmutase | succinyl-CoA(5-) <-> (R)-methylmalonyl-CoA(5-) | intracellular | 5.4.99.2 | ECB_02748 | -
MNXR32870_i: (S)-3-Hydroxyisobutyryl-CoA hydro-lyase | H2O + methacrylyl-CoA <-> (S)-3-hydroxyisobutyryl-CoA | intracellular | 4.2.1.17 | ECB_02265 or ECB_03737 | -

Genes: ECB_00115, ECB_00685, ECB_00686, ECB_00113, ECB_00114, ECB_02151, ECB_02692, ECB_02265, ECB_03737, ECB_03648, ECB_02215, ECB_03424, MetaCyc_GCQD_3888_MONOMER, ECB_02266, ECB_03736, ECB_02748, ECB_02518, MetaCyc_GCQD_4187_MONOMER